Phenylalanine metabolism in Salmonella enterica subsp enterica serovar Agona str 07 O 05
Subsystem of AGORA2 Salmonella enterica subsp enterica serovar Agona str 07 O 05, a genome-scale metabolic model of Salmonella enterica subsp enterica serovar Agona str 07 O 05, version 2.01. It holds 19 reactions and 29 genes.

1. 3-deoxy-D-arabino-heptulosonate 7-phosphate synthetase, EC 4.1.2.15
   D-Erythrose 4-phosphate + H2O + Phosphoenolpyruvate -> 2-Dehydro-3-deoxy-D-arabino-heptonate 7-phosphate + phosphate  (cytosol)
   Genes: unknown gene and (SA07_RS26725 or SA07_RS16155 or SA07_RS09305) and unknown gene
   MetaNetX MNXR1486

2. 3-dehydroquinate synthase, EC 4.2.3.4
   2-Dehydro-3-deoxy-D-arabino-heptonate 7-phosphate -> 3-Dehydroquinate + phosphate  (cytosol)
   Genes: WP_000439824.1 or SA07_RS28780
   MetaNetX MNXR1594

3. 3-dehydroquinate dehydratase, irreversible, EC 4.2.1.10
   3-Dehydroquinate -> 3-Dehydroshikimate + H2O  (cytosol)
   Genes: SA07_RS09360
   MetaNetX MNXR55233

4. shikimate dehydrogenase, EC 1.1.1.25
   3-Dehydroshikimate + H+ + NADPH <-> NADP+ + Shikimate  (cytosol)
   Genes: SA07_RS29025 or SA07_RS09365 or WP_000166709.1 or SA07_RS25795 or WP_000451196.1 or WP_000383488.1
   MetaNetX MNXR55917

5. shikimate:NAD+ 3-oxidoreductase
   NAD+ + Shikimate <-> 3-Dehydroshikimate + H+ + NADH  (cytosol)
   Genes: WP_000383488.1

6. shikimate kinase, EC 2.7.1.71
   ATP + Shikimate -> ADP + H+ + Shikimate 5-phosphate  (cytosol)
   Genes: 1265611.3.2311_3.peg or 1265611.3.4810_1.peg
   MetaNetX MNXR4842

7. 3-phosphoshikimate 1-carboxyvinyltransferase, EC 2.5.1.19
   Phosphoenolpyruvate + Shikimate 5-phosphate <-> 5-O-(1-Carboxyvinyl)-3-phosphoshikimate + phosphate  (cytosol)
   Genes: 1265611.3.2713_6.peg
   MetaNetX MNXR4464

8. chorismate synthase, EC 4.2.3.5
   5-O-(1-Carboxyvinyl)-3-phosphoshikimate -> chorismate + phosphate  (cytosol)
   Genes: 1265611.3.1538.peg
   MetaNetX MNXR1160

9. chorismate mutase, EC 5.4.99.5
   chorismate -> Prephenate  (cytosol)
   Genes: 1265611.3.1989_10_13.peg or 1265611.3.1991_10_23.peg
   MetaNetX MNXR1159

10. L-arogenate aminotransferase
   L-Arogenate + 2-Oxoglutarate <-> L-glutamate + Prephenate  (cytosol)
   Genes: SA07_RS26870 or WP_000581214.1

11. Phenylalanine Transaminase, EC 2.6.1.1, 2.6.1.42, 2.6.1.5, 2.6.1.57, 2.6.1.58, 2.6.1.9
   2-Oxoglutarate + L-phenylalanine <-> L-glutamate + keto-phenylpyruvate  (cytosol)
   Genes: 1265611.3.1715_16.peg or 1265611.3.2733_21.peg or 1265611.3.3085_20.peg
   Rhea 25155; KEGG R00694; MetaNetX MNXR102631

12. L-arogenate:2-oxoglutarate aminotransferase, EC 2.6.1.57
   L-Arogenate + Oxaloacetate <-> L-aspartate + Prephenate  (cytosol)
   Genes: 1265611.3.1715_16.peg or 1265611.3.2733_21.peg or 1265611.3.3085_20.peg
   MetaNetX MNXR8691

13. prephenate dehydratase, EC 4.2.1.51
   H+ + Prephenate -> CO2 + H2O + keto-phenylpyruvate  (cytosol)
   Genes: 1265611.3.1989_10_13.peg
   MetaNetX MNXR4404

14. L-quinate:NADP+ 3-oxidoreductase
   NADP+ + Quinate <-> 3-Dehydroquinate + H+ + NADPH  (cytosol)
   Genes: WP_000383488.1

15. Quinate:NAD+ 5-oxidoreductase
   NAD+ + Quinate <-> 3-Dehydroquinate + H+ + NADH  (cytosol)
   Genes: WP_000383488.1

16. 2-hydroxy-6-ketonona-2,4-dienedioic acid hydrolase, EC 3.7.1.-
   H2O + 2-Hydroxy-6-oxonona-2,4-diene-1,9-dioate -> H+ + 2-Oxopent-4-enoate + Succinate  (cytosol)
   Genes: WP_001098923.1 or SA07_RS21345
   MetaNetX MNXR71753

17. 2-hydroxy-6-ketononotrienedioate hydrolase, EC 3.7.1.14
   H2O + 2-hydroxy-6-ketononatrienedioate -> Fumarate + H+ + 2-Oxopent-4-enoate  (cytosol)
   Genes: SA07_RS21345 or WP_001098923.1
   MetaNetX MNXR79300

18. L-Phenylalanine Carboxy-Lyase, EC 4.1.1.28, 4.1.1.53
   H+ + L-phenylalanine -> CO2 + 2-phenylethanamine  (cytosol)
   Genes: SA07_RS22135 or WP_001005548.1
   Rhea 19720; KEGG R00699; MetaNetX MNXR102650

19. L-Phenylalanine ammonia-lyase
   L-phenylalanine <-> trans-Cinnamate + Ammonium  (cytosol)
   Genes: SA07_RS26350 or WP_001095229.1

Genes: 1265611.3.1989_10_13.peg, 1265611.3.1991_10_23.peg, 1265611.3.1538.peg, SA07_RS26725, SA07_RS16155, SA07_RS09305, WP_000439824.1, SA07_RS28780, SA07_RS09360, WP_001098923.1, SA07_RS21345, SA07_RS26870, WP_000581214.1, 1265611.3.1715_16.peg, 1265611.3.2733_21.peg, 1265611.3.3085_20.peg, SA07_RS22135, WP_001005548.1, 1265611.3.2713_6.peg, SA07_RS26350, WP_001095229.1, WP_000383488.1, SA07_RS29025, SA07_RS09365, WP_000166709.1, SA07_RS25795, WP_000451196.1, 1265611.3.2311_3.peg, 1265611.3.4810_1.peg